# Biosynthesis of secondary metabolites - Desulfuromonas sp. AOP6 (part 2 of 2)
KEGG pathway dep01110
Organism: Desulfuromonas sp. AOP6 (Prokaryotes > Bacteria > Thermodesulfobacteriota > Desulfuromonas)
Projected from a reference pathway through KEGG orthologs, so not all of it need apply to this organism.

[Further reactions]
* L-Glutamate + L-Cysteine => gamma-L-Glutamyl-L-cysteine. ATP + L-Glutamate + L-Cysteine <=> ADP + Orthophosphate + gamma-L-Glutamyl-L-cysteine (R00894, EC 6.3.2.2). Catalysed by glutamate---cysteine ligase: AOP6_2884.
* trans,trans-Farnesyl diphosphate <=> di-trans,poly-cis-Undecaprenyl diphosphate. trans,trans-Farnesyl diphosphate + 8 Isopentenyl diphosphate <=> di-trans,poly-cis-Undecaprenyl diphosphate + 8 Diphosphate (R06447, EC 2.5.1.31). Catalysed by undecaprenyl diphosphate synthase: uppS (AOP6_1642).
* trans,trans-Farnesyl diphosphate <=> all-trans-Octaprenyl diphosphate. trans,trans-Farnesyl diphosphate + 5 Isopentenyl diphosphate <=> all-trans-Octaprenyl diphosphate + 5 Diphosphate (R09248, EC 2.5.1.90). Catalysed by octaprenyl-diphosphate synthase: ispB (AOP6_1212).
* Acyl-carrier protein + Malonyl-CoA <=> Malonyl-[acyl-carrier protein]. Malonyl-CoA + Acyl-carrier protein <=> CoA + Malonyl-[acyl-carrier protein] (R01626, EC 2.3.1.39). Catalysed by [acyl-carrier-protein] S-malonyltransferase: fabD-2 (AOP6_1603).
* Acetyl-CoA <=> Malonyl-CoA. ATP + Acetyl-CoA + HCO3- <=> ADP + Orthophosphate + Malonyl-CoA (R00742, EC 6.4.1.2). Catalysed by acetyl-CoA carboxylase, biotin carboxylase subunit: accC (AOP6_1976); acetyl-CoA carboxylase carboxyl transferase subunit alpha: accA (AOP6_1931); acetyl-CoA carboxylase carboxyl transferase subunit beta: accD (AOP6_2212); acetyl-CoA carboxylase biotin carboxyl carrier protein: accB (AOP6_1977).
* Propanoyl-CoA + Acetyl-CoA <=> 2-Methylacetoacetyl-CoA. Propanoyl-CoA + Acetyl-CoA <=> CoA + 2-Methylacetoacetyl-CoA (R00927, EC 2.3.1.16). Catalysed by acetyl-CoA acyltransferase: AOP6_0868.
* Malonyl-CoA <=> Dodecanoyl-[acyl-carrier protein]. Malonyl-CoA + Acetyl-CoA <=> Dodecanoyl-[acyl-carrier protein] (R11671). Catalysed by 3-oxoacyl-[acyl-carrier protein] reductase: fabG-2 (AOP6_1602); enoyl-[acyl-carrier protein] reductase I: AOP6_1013; [acyl-carrier-protein] S-malonyltransferase: fabD-2.
* L-Aspartate <=> Oxaloacetate. L-Aspartate + 2-Oxoglutarate <=> Oxaloacetate + L-Glutamate (R00355, EC 2.6.1.1). Catalysed by aspartate aminotransferase: AOP6_1417.
* Oxaloacetate <=> Phosphoenolpyruvate. ATP + Oxaloacetate <=> ADP + Phosphoenolpyruvate + CO2 (R00341, EC 4.1.1.49). Catalysed by phosphoenolpyruvate carboxykinase (ATP): pckA (AOP6_2834).
* Pyruvate <=> Phosphoenolpyruvate. ATP + Pyruvate + H2O <=> AMP + Phosphoenolpyruvate + Orthophosphate (R00199, EC 2.7.9.2). Catalysed by pyruvate, water dikinase: ppsA (AOP6_2638).
* Pyruvate <=> Phosphoenolpyruvate. ATP + Pyruvate <=> ADP + Phosphoenolpyruvate (R00200, EC 2.7.1.40). Catalysed by pyruvate kinase: pyk (AOP6_0013).
* Pyruvate <=> Acetyl-CoA. Pyruvate + CoA + NAD+ <=> Acetyl-CoA + CO2 + NADH + H+ (R00209, EC 1.2.1.104). Catalysed by dihydrolipoyl dehydrogenase: lpdA-1.
* Pyruvate <=> Acetyl-CoA. 2 Reduced ferredoxin + Acetyl-CoA + CO2 + 2 H+ <=> 2 Oxidized ferredoxin + Pyruvate + CoA (R01196, EC 1.2.7.1, 1.2.7.11). Catalysed by 2-oxoglutarate/2-oxoacid ferredoxin oxidoreductase subunit alpha: AOP6_0041, vorA (AOP6_1253), korA (AOP6_2044); 2-oxoglutarate/2-oxoacid ferredoxin oxidoreductase subunit beta: AOP6_0042, vorB (AOP6_1254), korB (AOP6_2043); pyruvate-ferredoxin/flavodoxin oxidoreductase: por_1 (AOP6_0599), por_2 (AOP6_2685).
* 4-Coumarate <=> 4-Hydroxystyrene. 4-Coumarate <=> 4-Hydroxystyrene + CO2 (R02952, EC 4.1.1.102). Catalysed by flavin prenyltransferase: ubiX.
* Sinapyl alcohol <=> Syringyl lignin (R03919, EC 1.11.1.21). Catalysed by catalase-peroxidase: katG (AOP6_0342).
* L-Tyrosine <=> 3-(4-Hydroxyphenyl)pyruvate. L-Tyrosine + 2-Oxoglutarate <=> 3-(4-Hydroxyphenyl)pyruvate + L-Glutamate (R00734, EC 2.6.1.1, 2.6.1.9). Catalysed by histidinol-phosphate aminotransferase: hisC; aspartate aminotransferase: AOP6_1417.
* Coniferyl alcohol <=> Guaiacyl lignin (R02596, EC 1.11.1.21). Catalysed by catalase-peroxidase: katG.
* 4-Coumaryl alcohol <=> p-Hydroxyphenyl lignin (R04007, EC 1.11.1.21). Catalysed by catalase-peroxidase: katG.
* Dimethylallyl diphosphate <=> tRNA containing 6-isopentenyladenosine. Dimethylallyl diphosphate + tRNA adenine <=> Diphosphate + tRNA containing 6-isopentenyladenosine (R01122, EC 2.5.1.75). Catalysed by tRNA dimethylallyltransferase: miaA (AOP6_1834), miaA2 (AOP6_2746).
* Dimethylallyl diphosphate <=> 1-Hydroxy-2-methyl-2-butenyl 4-diphosphate. Dimethylallyl diphosphate + 2 Oxidized ferredoxin + H2O <=> 1-Hydroxy-2-methyl-2-butenyl 4-diphosphate + 2 Reduced ferredoxin + 2 H+ (R08210, EC 1.17.7.4). Catalysed by 4-hydroxy-3-methylbut-2-en-1-yl diphosphate reductase: ispH.
* Chorismate <=> 3-[(1-Carboxyvinyl)oxy]benzoate. Chorismate <=> 3-[(1-Carboxyvinyl)oxy]benzoate + H2O (R10666, EC 4.2.1.151). Catalysed by chorismate dehydratase: mqnA (AOP6_1972).
* 3-[(1-Carboxyvinyl)oxy]benzoate <=> 6-Amino-6-deoxyfutalosine. S-Adenosyl-L-methionine + 3-[(1-Carboxyvinyl)oxy]benzoate + H2O <=> 6-Amino-6-deoxyfutalosine + L-Methionine + HCO3- (R10667, EC 2.5.1.120). Catalysed by aminodeoxyfutalosine synthase: mqnC-2 (AOP6_0162).
* Dehypoxanthine futalosine <=> Cyclic dehypoxanthine futalosine. Dehypoxanthine futalosine + S-Adenosyl-L-methionine <=> Cyclic dehypoxanthine futalosine + 5'-Deoxyadenosine + L-Methionine (R08588, EC 1.21.98.1). Catalysed by cyclic dehypoxanthinyl futalosine synthase: mqnC-1 (AOP6_0163).
* Cyclic dehypoxanthine futalosine <=> 1,4-Dihydroxy-6-naphthoate. Cyclic dehypoxanthine futalosine <=> 1,4-Dihydroxy-6-naphthoate + Glycerone (R08589, EC 4.1.99.29). Catalysed by 5,8-dihydroxy-2-naphthoate synthase: mqnD (AOP6_2913).
* 6-Amino-6-deoxyfutalosine <=> Futalosine. 6-Amino-6-deoxyfutalosine + H2O <=> Futalosine + Ammonia (R10695, EC 3.5.4.40). Catalysed by aminodeoxyfutalosine deaminase: AOP6_1470.
* Futalosine <=> Dehypoxanthine futalosine. Futalosine + H2O <=> Dehypoxanthine futalosine + Hypoxanthine (R08587, EC 3.2.2.26). Catalysed by futalosine hydrolase: mqnB (AOP6_2912).
* 2-Oxoglutarate <=> Succinyl-CoA. 2 Reduced ferredoxin + Succinyl-CoA + CO2 + 2 H+ <=> 2 Oxidized ferredoxin + 2-Oxoglutarate + CoA (R01197, EC 1.2.7.11, 1.2.7.3). Catalysed by 2-oxoglutarate/2-oxoacid ferredoxin oxidoreductase subunit alpha: AOP6_0041, vorA, korA; 2-oxoglutarate/2-oxoacid ferredoxin oxidoreductase subunit beta: AOP6_0042, vorB, korB; 2-oxoglutarate ferredoxin oxidoreductase subunit delta: vorD (AOP6_1252), korD (AOP6_2045); 2-oxoglutarate ferredoxin oxidoreductase subunit gamma: vorC (AOP6_1255), korC (AOP6_2042).
* 2-Oxoglutarate <=> Succinyl-CoA. 2-Oxoglutarate + CoA + NAD+ <=> Succinyl-CoA + CO2 + NADH + H+ (R08549, EC 1.2.1.105). Catalysed by 2-oxoglutarate dehydrogenase E1 component: sucA (AOP6_0407); dihydrolipoyl dehydrogenase: lpdA-1; 2-oxoglutarate dehydrogenase E2 component (dihydrolipoamide succinyltransferase): sucB (AOP6_0406).
* L-Glutamate <=> 2-Oxoglutarate. 2 L-Glutamate + NADP+ <=> L-Glutamine + 2-Oxoglutarate + NADPH + H+ (R00114, EC 1.4.1.13). Catalysed by glutamate synthase (NADPH) large chain: gltS (AOP6_0416).
* L-Glutamate <=> L-Glutamyl 5-phosphate. ATP + L-Glutamate <=> ADP + L-Glutamyl 5-phosphate (R00239, EC 2.7.2.11). Catalysed by glutamate 5-kinase: proB (AOP6_2769).
* L-Glutamate <=> N-Acetyl-L-glutamate. Acetyl-CoA + L-Glutamate <=> CoA + N-Acetyl-L-glutamate (R00259, EC 2.3.1.1). Catalysed by amino-acid N-acetyltransferase: argA (AOP6_2070); glutamate N-acetyltransferase / amino-acid N-acetyltransferase: argJ (AOP6_2067).
* N-Acetyl-L-glutamate <=> N-Acetyl-L-glutamate 5-phosphate. ATP + N-Acetyl-L-glutamate <=> ADP + N-Acetyl-L-glutamate 5-phosphate (R02649, EC 2.7.2.8). Catalysed by acetylglutamate kinase: argB (AOP6_0572).
* Uroporphyrinogen I <=> Coproporphyrinogen I. Uroporphyrinogen I <=> Coproporphyrinogen I + 4 CO2 (R04972, EC 4.1.1.37). Catalysed by uroporphyrinogen decarboxylase: hemE.
* Coproporphyrinogen III <=> Coproporphyrin III. Coproporphyrinogen III + 3 Oxygen <=> Coproporphyrin III + 3 Hydrogen peroxide (R04178, EC 1.3.3.15). Catalysed by protoporphyrinogen/coproporphyrinogen III oxidase: hemY.
* 3-Phospho-D-glycerate <=> 3-Phospho-D-glyceroyl phosphate. ATP + 3-Phospho-D-glycerate <=> ADP + 3-Phospho-D-glyceroyl phosphate (R01512, EC 2.7.2.3). Catalysed by phosphoglycerate kinase: AOP6_1319.
* 3-Phospho-D-glycerate <=> 3-Phosphonooxypyruvate. 3-Phospho-D-glycerate + NAD+ <=> 3-Phosphonooxypyruvate + NADH + H+ (R01513, EC 1.1.1.95). Catalysed by D-3-phosphoglycerate dehydrogenase / 2-oxoglutarate reductase: serA_1 (AOP6_2693), serA_2 (AOP6_2914).
* L-Serine <=> Pyruvate. L-Serine <=> Pyruvate + Ammonia (R00220, EC 4.3.1.19). Catalysed by threonine dehydratase: ilvA1 (AOP6_1448).
* L-Serine <=> O-Phospho-L-serine. O-Phospho-L-serine + H2O <=> L-Serine + Orthophosphate (R00582, EC 3.1.3.3). Catalysed by phosphoserine phosphatase: AOP6_2369.
* L-Cystathionine <=> L-Homocysteine. L-Cystathionine + H2O <=> L-Homocysteine + Ammonia + Pyruvate (R01286, EC 4.4.1.13). Catalysed by cysteine-S-conjugate beta-lyase: AOP6_1686.
* L-Homocysteine <=> L-Methionine. 5-Methyltetrahydrofolate + L-Homocysteine <=> Tetrahydrofolate + L-Methionine (R00946, EC 2.1.1.13). Catalysed by 5-methyltetrahydrofolate--homocysteine methyltransferase: metH (AOP6_2442); methionine synthase / methylenetetrahydrofolate reductase (NADH): metF-2 (AOP6_2715).
* 2-(2'-Methylthio)ethylmalic acid <=> 3-(2'-Methylthio)ethylmalic acid (R08620, EC 4.2.1.170). Catalysed by 3-isopropylmalate/(R)-2-methylmalate dehydratase large subunit: leuC.
* 2-Oxo-5-methylthiopentanoic acid <=> Homomethionine. 2-Oxo-5-methylthiopentanoic acid + L-Amino acid <=> Homomethionine + 2-Oxo acid (R08622, EC 2.6.1.-). Catalysed by branched-chain amino acid aminotransferase: ilvE_2.
* D-Glycerate <=> 2-Phospho-D-glycerate. D-Glycerate + ATP <=> 2-Phospho-D-glycerate + ADP (R08572, EC 2.7.1.165). Catalysed by glycerate 2-kinase: AOP6_2422.
* 2-Phospho-D-glycerate <=> Phosphoenolpyruvate. 2-Phospho-D-glycerate <=> Phosphoenolpyruvate + H2O (R00658, EC 4.2.1.11). Catalysed by enolase 1/2/3: eno (AOP6_1923).
* 2-Phospho-D-glycerate <=> 3-Phospho-D-glycerate (R01518, EC 5.4.2.12). Catalysed by 2,3-bisphosphoglycerate-independent phosphoglycerate mutase: gpmI (AOP6_2776); 2,3-bisphosphoglycerate-independent phosphoglycerate mutase: apgM (AOP6_1251).
* Ammonia <=> L-Glutamine. L-Glutamine + H2O <=> L-Glutamate + Ammonia (R00256, EC 3.5.1.2, 6.3.5.5). Catalysed by carbamoyl-phosphate synthase large subunit: AOP6_0264, carB; carbamoyl-phosphate synthase small subunit: carA; phosphoribosylformylglycinamidine synthase subunit PurQ / glutaminase: purQ (AOP6_1324).
* L-Proline <=> (S)-1-Pyrroline-5-carboxylate. L-Proline + NAD+ <=> (S)-1-Pyrroline-5-carboxylate + NADH + H+ (R01248, EC 1.5.1.2). Catalysed by pyrroline-5-carboxylate reductase: proC (AOP6_0461).
* L-Proline <=> (S)-1-Pyrroline-5-carboxylate. L-Proline + NADP+ <=> (S)-1-Pyrroline-5-carboxylate + NADPH + H+ (R01251, EC 1.5.1.2). Catalysed by pyrroline-5-carboxylate reductase: proC.
* ATP + Glycerol <=> ADP + sn-Glycerol 3-phosphate (R00847, EC 2.7.1.30). Catalysed by glycerol kinase: glpK2 (AOP6_0738).
* Phosphatidylserine <=> Phosphatidylethanolamine. Phosphatidylserine <=> Phosphatidylethanolamine + CO2 (R02055, EC 4.1.1.65). Catalysed by phosphatidylserine decarboxylase: psd (AOP6_1632).
* Phosphatidylethanolamine <=> Phosphatidate. Phosphatidylethanolamine + H2O <=> Ethanolamine + Phosphatidate (R02051, EC 3.1.4.4). Catalysed by phospholipase D1/2: AOP6_1095.
* Phosphatidate <=> CDP-diacylglycerol. CTP + Phosphatidate <=> Diphosphate + CDP-diacylglycerol (R01799, EC 2.7.7.41). Catalysed by phosphatidate cytidylyltransferase: cdsA (AOP6_1641).
* Phosphatidylcholine <=> Phosphatidate. Phosphatidylcholine + H2O <=> Phosphatidate + Choline (R01310, EC 3.1.4.4). Catalysed by phospholipase D1/2: AOP6_1095.
* Phosphatidate <=> 1-Acyl-sn-glycerol 3-phosphate. Phosphatidate + CoA <=> 1-Acyl-sn-glycerol 3-phosphate + Acyl-CoA (R02241, EC 2.3.1.51). Catalysed by 1-acyl-sn-glycerol-3-phosphate acyltransferase: AOP6_0590, AOP6_1569.
* 1,2-Diacyl-sn-glycerol <=> Phosphatidate. ATP + 1,2-Diacyl-sn-glycerol <=> ADP + Phosphatidate (R02240, EC 2.7.1.107). Catalysed by diacylglycerol kinase (ATP): AOP6_1919.
* Phosphatidylcholine <=> (9Z,12Z,15Z)-Octadecatrienoic acid. Phosphatidylcholine + H2O <=> 1-Acyl-sn-glycero-3-phosphocholine + (9Z,12Z,15Z)-Octadecatrienoic acid (R07859, EC 3.1.1.4). Catalysed by phospholipase A1/A2: AOP6_2158.
* Phosphatidylcholine <=> (9Z,12Z,15Z)-Octadecatrienoic acid. Phosphatidylcholine + H2O <=> 2-Acyl-sn-glycero-3-phosphocholine + (9Z,12Z,15Z)-Octadecatrienoic acid (R07860, EC 3.1.1.32). Catalysed by phospholipase A1/A2: AOP6_2158.
* ADP <=> ATP. ATP + NDP <=> ADP + Nucleoside triphosphate (R00331, EC 2.7.4.6). Catalysed by nucleoside-diphosphate kinase: ndk (AOP6_1650).
* L-Glutamate 5-semialdehyde <=> L-Glutamyl 5-phosphate. L-Glutamate 5-semialdehyde + Orthophosphate + NADP+ <=> L-Glutamyl 5-phosphate + NADPH + H+ (R03313, EC 1.2.1.41). Catalysed by glutamate-5-semialdehyde dehydrogenase: proA (AOP6_2770).
* N-Acetyl-L-glutamate 5-semialdehyde <=> N-Acetyl-L-glutamate 5-phosphate. N-Acetyl-L-glutamate 5-semialdehyde + Orthophosphate + NADP+ <=> N-Acetyl-L-glutamate 5-phosphate + NADPH + H+ (R03443, EC 1.2.1.38). Catalysed by N-acetyl-gamma-glutamyl-phosphate reductase: argC (AOP6_1621).
* S-Adenosylmethioninamine + Putrescine <=> Spermidine. S-Adenosylmethioninamine + Putrescine <=> 5'-Methylthioadenosine + Spermidine (R01920, EC 2.5.1.16). Catalysed by spermidine synthase: speE (AOP6_0460).
* sn-Glycerol 3-phosphate <=> Glycerone phosphate. sn-Glycerol 3-phosphate + NAD+ <=> Glycerone phosphate + NADH + H+ (R00842, EC 1.1.1.94). Catalysed by glycerol-3-phosphate dehydrogenase (NAD(P)+): gpsA (AOP6_0007).
* sn-Glycerol 3-phosphate <=> Glycerone phosphate. sn-Glycerol 3-phosphate + NADP+ <=> Glycerone phosphate + NADPH + H+ (R00844, EC 1.1.1.94). Catalysed by glycerol-3-phosphate dehydrogenase (NAD(P)+): gpsA.
* sn-Glycerol 3-phosphate <=> 1-Acyl-sn-glycerol 3-phosphate. Acyl phosphate + sn-Glycerol 3-phosphate <=> 1-Acyl-sn-glycerol 3-phosphate + Orthophosphate (R12241, EC 2.3.1.275). Catalysed by acyl phosphate:glycerol-3-phosphate acyltransferase: plsY (AOP6_0265).
* D-Ribulose 5-phosphate <=> D-Xylulose 5-phosphate (R01529, EC 5.1.3.1). Catalysed by ribulose-phosphate 3-epimerase: rpe (AOP6_2717).
* 2-Polyprenyl-6-methoxy-1,4-benzoquinone <=> 2-Polyprenyl-3-methyl-6-methoxy-1,4-benzoquinone. 2-Polyprenyl-6-methoxy-1,4-benzoquinone + S-Adenosyl-L-methionine <=> 2-Polyprenyl-3-methyl-6-methoxy-1,4-benzoquinone + S-Adenosyl-L-homocysteine (R08774). Catalysed by demethylmenaquinone methyltransferase / 2-methoxy-6-polyprenyl-1,4-benzoquinol methylase: ubiE.
* D-Fructose 6-phosphate <=> D-Fructose 1,6-bisphosphate. ATP + D-Fructose 6-phosphate <=> ADP + D-Fructose 1,6-bisphosphate (R00756, EC 2.7.1.11). Catalysed by 6-phosphofructokinase 1: pfkA (AOP6_1218); ATP-dependent phosphofructokinase / diphosphate-dependent phosphofructokinase: pfk-1 (AOP6_1243).
* D-Fructose 1,6-bisphosphate <=> Glycerone phosphate + D-Glyceraldehyde 3-phosphate (R01068, EC 4.1.2.13). Catalysed by fructose-bisphosphate aldolase, class II: fbaA (AOP6_2353).
* D-Glyceraldehyde 3-phosphate <=> Glycerone phosphate (R01015, EC 5.3.1.1). Catalysed by triosephosphate isomerase (TIM): tpi (AOP6_1318).
* D-Glyceraldehyde 3-phosphate <=> 3-Phospho-D-glyceroyl phosphate. D-Glyceraldehyde 3-phosphate + Orthophosphate + NAD+ <=> 3-Phospho-D-glyceroyl phosphate + NADH + H+ (R01061, EC 1.2.1.12). Catalysed by glyceraldehyde 3-phosphate dehydrogenase (phosphorylating): gapA (AOP6_1320), AOP6_2354.
* D-Glyceraldehyde 3-phosphate + D-Fructose 6-phosphate <=> D-Erythrose 4-phosphate + D-Xylulose 5-phosphate. D-Fructose 6-phosphate + D-Glyceraldehyde 3-phosphate <=> D-Erythrose 4-phosphate + D-Xylulose 5-phosphate (R01067, EC 2.2.1.1). Catalysed by transketolase: tklB (AOP6_2439), tklA (AOP6_2440), tkt (AOP6_2885).
* D-Glyceraldehyde 3-phosphate + Sedoheptulose 7-phosphate <=> D-Xylulose 5-phosphate + D-Ribose 5-phosphate. Sedoheptulose 7-phosphate + D-Glyceraldehyde 3-phosphate <=> D-Ribose 5-phosphate + D-Xylulose 5-phosphate (R01641, EC 2.2.1.1). Catalysed by transketolase: tklB, tklA, tkt.
* D-Ribose 5-phosphate <=> 5-Phospho-alpha-D-ribose 1-diphosphate. ATP + D-Ribose 5-phosphate <=> AMP + 5-Phospho-alpha-D-ribose 1-diphosphate (R01049, EC 2.7.6.1). Catalysed by ribose-phosphate pyrophosphokinase: prsA (AOP6_2126).
* D-Glyceraldehyde 3-phosphate + Sedoheptulose 7-phosphate <=> D-Erythrose 4-phosphate + D-Fructose 6-phosphate. Sedoheptulose 7-phosphate + D-Glyceraldehyde 3-phosphate <=> D-Erythrose 4-phosphate + D-Fructose 6-phosphate (R08575, EC 2.2.1.2). Catalysed by transaldolase: tal (AOP6_2725).
* D-Fructose 6-phosphate <=> D-Fructose 1,6-bisphosphate. D-Fructose 1,6-bisphosphate + H2O <=> D-Fructose 6-phosphate + Orthophosphate (R00762, EC 3.1.3.11). Catalysed by fructose-1,6-bisphosphatase I: fbp (AOP6_2053).
* D-Fructose 6-phosphate <=> D-Fructose 1,6-bisphosphate. Diphosphate + D-Fructose 6-phosphate <=> Orthophosphate + D-Fructose 1,6-bisphosphate (R00764, EC 2.7.1.90). Catalysed by ATP-dependent phosphofructokinase / diphosphate-dependent phosphofructokinase: pfk-1.
* 2-Oxoadipate <=> Glutaryl-CoA. 2-Oxoadipate + CoA + NAD+ <=> Glutaryl-CoA + CO2 + NADH + H+ (R01933, EC 1.2.1.-). Catalysed by dihydrolipoyl dehydrogenase: lpdA-1; 2-oxoglutarate dehydrogenase E2 component (dihydrolipoamide succinyltransferase): sucB.
* Indole <=> L-Tryptophan. L-Serine + Indole <=> L-Tryptophan + H2O (R00674, EC 4.2.1.20). Catalysed by tryptophan synthase alpha chain: trpA; tryptophan synthase beta chain: trpB_1; tryptophan synthase beta chain: trpB_2.
* S-Adenosyl-L-methionine <=> S-Adenosylmethioninamine. S-Adenosyl-L-methionine + H+ <=> S-Adenosylmethioninamine + CO2 (R00178, EC 4.1.1.50). Catalysed by S-adenosylmethionine decarboxylase: speD (AOP6_2351).
* L-Arginine <=> Agmatine. L-Arginine <=> Agmatine + CO2 (R00566, EC 4.1.1.19). Catalysed by arginine decarboxylase: speA (AOP6_0459).
* Agmatine <=> N-Carbamoylputrescine. Agmatine + H2O <=> N-Carbamoylputrescine + Ammonia (R01416, EC 3.5.3.12). Catalysed by agmatine deiminase: aguA (AOP6_2033).
* Prephenate <=> 3-(4-Hydroxyphenyl)pyruvate. Prephenate + NAD+ <=> 3-(4-Hydroxyphenyl)pyruvate + CO2 + NADH + H+ (R01728, EC 1.3.1.12). Catalysed by prephenate dehydrogenase: tyrA (AOP6_1419).
* Isocitrate <=> Oxalosuccinate. Isocitrate + NADP+ <=> Oxalosuccinate + NADPH + H+ (R01899, EC 1.1.1.42). Catalysed by isocitrate dehydrogenase: icd (AOP6_2047).
* Oxalosuccinate <=> 2-Oxoglutarate. Oxalosuccinate <=> 2-Oxoglutarate + CO2 (R00268, EC 1.1.1.42). Catalysed by isocitrate dehydrogenase: icd.
* (S)-Malate <=> Fumarate. (S)-Malate <=> Fumarate + H2O (R01082, EC 4.2.1.2). Catalysed by fumarate hydratase, class I: fumB (AOP6_1446); fumarate hydratase, class II: fumC (AOP6_0167).
* alpha-D-Glucose 6-phosphate <=> beta-D-Glucose 6-phosphate (R02739, EC 5.3.1.9). Catalysed by glucose-6-phosphate isomerase: pgi (AOP6_1838).
* alpha-D-Glucose 6-phosphate <=> beta-D-Fructose 6-phosphate (R02740, EC 5.3.1.9). Catalysed by glucose-6-phosphate isomerase: pgi.
* alpha-D-Glucose 6-phosphate <=> D-Fructose 6-phosphate (R13199, EC 5.3.1.9). Catalysed by glucose-6-phosphate isomerase: pgi.
* D-Glucose 6-phosphate <=> D-Glucose. ATP + D-Glucose <=> ADP + D-Glucose 6-phosphate (R00299, EC 2.7.1.2). Catalysed by glucokinase: AOP6_1242.
* D-Glucose 6-phosphate <=> D-Fructose 6-phosphate (R00771, EC 5.3.1.9). Catalysed by glucose-6-phosphate isomerase: pgi.
* 1D-myo-Inositol 3-phosphate <=> myo-Inositol. 1D-myo-Inositol 3-phosphate + H2O <=> myo-Inositol + Orthophosphate (R01187, EC 3.1.3.25). Catalysed by myo-inositol-1(or 4)-monophosphatase: hisN (AOP6_2056).
* Starch <=> D-Glucose 1-phosphate. Starch + Orthophosphate <=> Amylose + D-Glucose 1-phosphate (R02111, EC 2.4.1.1). Catalysed by glycogen phosphorylase: AOP6_1572, glgP (AOP6_2818); 4-alpha-glucanotransferase: malQ (AOP6_2142).
* L-Homoserine <=> O-Succinyl-L-homoserine. Succinyl-CoA + L-Homoserine <=> CoA + O-Succinyl-L-homoserine (R01777, EC 2.3.1.46). Catalysed by homoserine O-acetyltransferase/O-succinyltransferase: metX (AOP6_0374).
* O-Succinyl-L-homoserine <=> Succinate + L-Cystathionine. O-Succinyl-L-homoserine + L-Cysteine <=> L-Cystathionine + Succinate (R03260, EC 2.5.1.48). Catalysed by cystathionine gamma-synthase: AOP6_1687.
* Succinate <=> Succinyl-CoA. ATP + Succinate + CoA <=> ADP + Orthophosphate + Succinyl-CoA (R00405, EC 6.2.1.5). Catalysed by succinyl-CoA synthetase alpha subunit: sucD (AOP6_2722); succinyl-CoA synthetase beta subunit: sucC (AOP6_2723).
* Succinate <=> Fumarate. Quinone + Succinate <=> Hydroquinone + Fumarate (R02164, EC 1.3.5.1). Catalysed by succinate dehydrogenase flavoprotein subunit: frdA (AOP6_1111); succinate dehydrogenase iron-sulfur subunit: frdB (AOP6_1112); succinate dehydrogenase cytochrome b subunit: frdC (AOP6_1110).
* L-Threonine <=> Glycine. L-Threonine <=> Glycine + Acetaldehyde (R00751, EC 4.1.2.48). Catalysed by threonine aldolase: ltaE (AOP6_2596).
* L-Threonine <=> 2-Oxobutanoate. L-Threonine <=> 2-Oxobutanoate + Ammonia (R00996, EC 4.3.1.19). Catalysed by threonine dehydratase: ilvA1.
* beta-Citronellol <=> (R)-(+)-Citronellal. beta-Citronellol + NAD+ <=> (R)-(+)-Citronellal + NADH + H+ (R10125, EC 1.1.1.-). Catalysed by citronellol/citronellal dehydrogenase: AOP6_0872.
* Fe-coproporphyrin III <=> Coproporphyrin III. Fe-coproporphyrin III + 2 H+ <=> Coproporphyrin III + Fe2+ (R11329, EC 4.99.1.9). Catalysed by protoporphyrin/coproporphyrin ferrochelatase: hemH.
* Aminofructose 6-phosphate <=> Iminoerythrose 4-phosphate. Aminofructose 6-phosphate + D-Ribose 5-phosphate <=> Iminoerythrose 4-phosphate + Sedoheptulose 7-phosphate (R06590, EC 2.2.1.1). Catalysed by transketolase: tklB, tklA, tkt.
* AMP <=> ADP. ATP + AMP <=> 2 ADP (R00127, EC 2.7.4.3). Catalysed by adenylate kinase: adk (AOP6_2231).
* IMP <=> 1-(5'-Phosphoribosyl)-5-formamido-4-imidazolecarboxamide. IMP + H2O <=> 1-(5'-Phosphoribosyl)-5-formamido-4-imidazolecarboxamide (R01127, EC 3.5.4.10). Catalysed by phosphoribosylaminoimidazolecarboxamide formyltransferase / IMP cyclohydrolase: purH (AOP6_2346).
* IMP <=> Xanthosine 5'-phosphate. IMP + NAD+ + H2O <=> Xanthosine 5'-phosphate + NADH + H+ (R01130, EC 1.1.1.205). Catalysed by IMP dehydrogenase: guaB (AOP6_1940).
* Xanthosine 5'-phosphate <=> Xanthine. Xanthosine 5'-phosphate + Diphosphate <=> Xanthine + 5-Phospho-alpha-D-ribose 1-diphosphate (R02142, EC 2.4.2.22, 2.4.2.8). Catalysed by hypoxanthine phosphoribosyltransferase: AOP6_0760; xanthine phosphoribosyltransferase: xpt (AOP6_2133).
* Xanthosine 5'-phosphate <=> Xanthosine. Xanthosine 5'-phosphate + H2O <=> Xanthosine + Orthophosphate (R02719, EC 3.1.3.5). Catalysed by 5'/3'-nucleotidase: surE (AOP6_1580).
* Xanthosine <=> Xanthine. Xanthosine + Orthophosphate <=> Xanthine + alpha-D-Ribose 1-phosphate (R02297, EC 2.4.2.1). Catalysed by purine-nucleoside phosphorylase: deoD (AOP6_1645); purine/pyrimidine-nucleoside phosphorylase: AOP6_0528.
* 5-Phosphoribosylamine <=> 5-Phospho-alpha-D-ribose 1-diphosphate. 5-Phosphoribosylamine + Diphosphate + L-Glutamate <=> L-Glutamine + 5-Phospho-alpha-D-ribose 1-diphosphate + H2O (R01072, EC 2.4.2.14). Catalysed by amidophosphoribosyltransferase: purF (AOP6_1325).
* L-Leucine <=> 4-Methyl-2-oxopentanoate. L-Leucine + 2-Oxoglutarate <=> 4-Methyl-2-oxopentanoate + L-Glutamate (R01090, EC 2.6.1.42). Catalysed by branched-chain amino acid aminotransferase: ilvE_2.
* Butanoyl-CoA <=> Crotonoyl-CoA. Butanoyl-CoA + FAD <=> FADH2 + Crotonoyl-CoA (R01175, EC 1.3.8.1, 1.3.8.7). Catalysed by butyryl-CoA dehydrogenase: AOP6_1738, bcd (AOP6_1744); acyl-CoA dehydrogenase: AOP6_0498.
* beta-D-Glucose <=> beta-D-Glucose 6-phosphate. ATP + beta-D-Glucose <=> ADP + beta-D-Glucose 6-phosphate (R01600, EC 2.7.1.2). Catalysed by glucokinase: AOP6_1242.
* Apo-[acyl-carrier protein] <=> Acyl-carrier protein. CoA + Apo-[acyl-carrier protein] <=> Adenosine 3',5'-bisphosphate + Acyl-carrier protein (R01625, EC 2.7.8.7). Catalysed by holo-[acyl-carrier protein] synthase: acpS (AOP6_2197).
* alpha-D-Glucose <=> alpha-D-Glucose 6-phosphate. ATP + alpha-D-Glucose <=> ADP + alpha-D-Glucose 6-phosphate (R01786, EC 2.7.1.2). Catalysed by glucokinase: AOP6_1242.
* (S)-3-Hydroxybutanoyl-CoA <=> Acetoacetyl-CoA. (S)-3-Hydroxybutanoyl-CoA + NAD+ <=> Acetoacetyl-CoA + NADH + H+ (R01975, EC 1.1.1.35). Catalysed by 3-hydroxyacyl-CoA dehydrogenase / enoyl-CoA hydratase / 3-hydroxybutyryl-CoA epimerase: fadJ (AOP6_2140).
* N-Acetylornithine <=> N-Acetyl-L-glutamate 5-semialdehyde. N-Acetylornithine + 2-Oxoglutarate <=> N-Acetyl-L-glutamate 5-semialdehyde + L-Glutamate (R02283, EC 2.6.1.11). Catalysed by acetylornithine/N-succinyldiaminopimelate aminotransferase: argD (AOP6_0571).
* (S)-3-Hydroxybutanoyl-CoA <=> Crotonoyl-CoA. (S)-3-Hydroxybutanoyl-CoA <=> Crotonoyl-CoA + H2O (R03026, EC 4.2.1.150, 4.2.1.17). Catalysed by short-chain-enoyl-CoA hydratase: AOP6_1745, AOP6_2546; 3-hydroxyacyl-CoA dehydrogenase / enoyl-CoA hydratase / 3-hydroxybutyryl-CoA epimerase: fadJ.
* (S)-2-Methylbutanoyl-CoA <=> 2-Methylbut-2-enoyl-CoA. (S)-2-Methylbutanoyl-CoA + Acceptor <=> 2-Methylbut-2-enoyl-CoA + Reduced acceptor (R03172, EC 1.3.8.1, 1.3.8.7). Catalysed by butyryl-CoA dehydrogenase: AOP6_1738, bcd; acyl-CoA dehydrogenase: AOP6_0498.
* 5-Phosphoribosylamine <=> 5'-Phosphoribosylglycinamide. ATP + 5-Phosphoribosylamine + Glycine <=> ADP + Orthophosphate + 5'-Phosphoribosylglycinamide (R04144, EC 6.3.4.13). Catalysed by phosphoribosylamine---glycine ligase: purD (AOP6_2345).
* 5'-Phosphoribosylglycinamide <=> 5'-Phosphoribosyl-N-formylglycinamide. 10-Formyltetrahydrofolate + 5'-Phosphoribosylglycinamide <=> Tetrahydrofolate + 5'-Phosphoribosyl-N-formylglycinamide (R04325, EC 2.1.2.2). Catalysed by phosphoribosylglycinamide formyltransferase 1: purN (AOP6_1848).
* 5'-Phosphoribosyl-N-formylglycinamide <=> 2-(Formamido)-N1-(5'-phosphoribosyl)acetamidine. ATP + 5'-Phosphoribosyl-N-formylglycinamide + L-Glutamine + H2O <=> ADP + Orthophosphate + 2-(Formamido)-N1-(5'-phosphoribosyl)acetamidine + L-Glutamate (R04463, EC 6.3.5.3). Catalysed by phosphoribosylformylglycinamidine synthase subunit PurQ / glutaminase: purQ; phosphoribosylformylglycinamidine synthase subunit PurSL: purSL (AOP6_1323).
* 2-(Formamido)-N1-(5'-phosphoribosyl)acetamidine <=> Aminoimidazole ribotide. ATP + 2-(Formamido)-N1-(5'-phosphoribosyl)acetamidine <=> ADP + Orthophosphate + Aminoimidazole ribotide (R04208, EC 6.3.3.1). Catalysed by phosphoribosylformylglycinamidine cyclo-ligase: purM (AOP6_1847).
* 5-Carboxyamino-1-(5-phospho-D-ribosyl)imidazole <=> 1-(5-Phospho-D-ribosyl)-5-amino-4-imidazolecarboxylate (R07405, EC 5.4.99.18). Catalysed by 5-(carboxyamino)imidazole ribonucleotide mutase: purE-2_1 (AOP6_0595), purE-2_2 (AOP6_2965).
* 1-(5-Phospho-D-ribosyl)-5-amino-4-imidazolecarboxylate <=> 1-(5'-Phosphoribosyl)-5-amino-4-(N-succinocarboxamide)-imidazole. ATP + 1-(5-Phospho-D-ribosyl)-5-amino-4-imidazolecarboxylate + L-Aspartate <=> ADP + Orthophosphate + 1-(5'-Phosphoribosyl)-5-amino-4-(N-succinocarboxamide)-imidazole (R04591, EC 6.3.2.6). Catalysed by phosphoribosylaminoimidazole-succinocarboxamide synthase: purC_1 (AOP6_0593), purC_2 (AOP6_2085).
* 1-(5'-Phosphoribosyl)-5-amino-4-(N-succinocarboxamide)-imidazole <=> 1-(5'-Phosphoribosyl)-5-amino-4-imidazolecarboxamide. 1-(5'-Phosphoribosyl)-5-amino-4-(N-succinocarboxamide)-imidazole <=> Fumarate + 1-(5'-Phosphoribosyl)-5-amino-4-imidazolecarboxamide (R04559, EC 4.3.2.2). Catalysed by adenylosuccinate lyase: purB (AOP6_2398).
* 1-(5'-Phosphoribosyl)-5-amino-4-imidazolecarboxamide <=> 1-(5'-Phosphoribosyl)-5-formamido-4-imidazolecarboxamide. 10-Formyltetrahydrofolate + 1-(5'-Phosphoribosyl)-5-amino-4-imidazolecarboxamide <=> Tetrahydrofolate + 1-(5'-Phosphoribosyl)-5-formamido-4-imidazolecarboxamide (R04560, EC 2.1.2.3). Catalysed by phosphoribosylaminoimidazolecarboxamide formyltransferase / IMP cyclohydrolase: purH.
* (2S,3S)-3-Hydroxy-2-methylbutanoyl-CoA <=> 2-Methylacetoacetyl-CoA. (2S,3S)-3-Hydroxy-2-methylbutanoyl-CoA + NAD+ <=> 2-Methylacetoacetyl-CoA + NADH + H+ (R04203, EC 1.1.1.35). Catalysed by 3-hydroxyacyl-CoA dehydrogenase / enoyl-CoA hydratase / 3-hydroxybutyryl-CoA epimerase: fadJ.
* (2S,3S)-3-Hydroxy-2-methylbutanoyl-CoA <=> 2-Methylbut-2-enoyl-CoA. (2S,3S)-3-Hydroxy-2-methylbutanoyl-CoA <=> 2-Methylbut-2-enoyl-CoA + H2O (R04204, EC 4.2.1.17). Catalysed by 3-hydroxyacyl-CoA dehydrogenase / enoyl-CoA hydratase / 3-hydroxybutyryl-CoA epimerase: fadJ.
* 2-Octaprenyl-6-methoxy-1,4-benzoquinone <=> 2-Octaprenyl-3-methyl-6-methoxy-1,4-benzoquinone. 2-Octaprenyl-6-methoxy-1,4-benzoquinone + S-Adenosyl-L-methionine <=> 2-Octaprenyl-3-methyl-6-methoxy-1,4-benzoquinone + S-Adenosyl-L-homocysteine (R04990). Catalysed by demethylmenaquinone methyltransferase / 2-methoxy-6-polyprenyl-1,4-benzoquinol methylase: ubiE.
* UDP-glucose <=> alpha,alpha'-Trehalose 6-phosphate. UDP-glucose + alpha-D-Glucose 6-phosphate <=> UDP + alpha,alpha'-Trehalose 6-phosphate (R02737, EC 2.4.1.15). Catalysed by trehalose 6-phosphate synthase: AOP6_2917.
* Enzyme N6-(dihydrolipoyl)lysine + NAD+ <=> Enzyme N6-(lipoyl)lysine + NADH + H+ (R07618, EC 1.8.1.4). Catalysed by dihydrolipoyl dehydrogenase: lpdA-1.

[Other genes on the map]
* ppdK (AOP6_0682): pyruvate, phosphate dikinase [K01006; EC 2.7.9.1]
* plsX (AOP6_1605): phosphate acyltransferase [K03621; EC 2.3.1.274]
* aguB (AOP6_2034): apolipoprotein acyltransferase [K12251; EC 3.5.1.53]

[Modules complete in this genome]
* Lysine biosynthesis, DAP aminotransferase pathway, aspartate => lysine (M00527)
* Valine/isoleucine biosynthesis, pyruvate => valine / 2-oxobutanoate => isoleucine (M00019)
* Cysteine biosynthesis, serine => cysteine (M00021)
* Shikimate pathway, phosphoenolpyruvate + erythrose-4P => chorismate (M00022)
* Leucine biosynthesis, 2-oxoisovalerate => 2-oxoisocaproate (M00432)
* dTDP-L-Rha biosynthesis, Glc-1P => dTDP-L-Rha (M00793)
